recon2 (ImNotaGit/MTA): Heparan sulfate degradation
Organism: Homo sapiens
27 reactions and 6 genes.

1. heparan sulfate proteoglycan protease, lysosome (endosome)
   H2O + heparan sulfate proteoglycan → protein-linked serine residue (glycosaminoglycan attachment site) + heparan sulfate, free chain  (lysosome)
   Evidence: PMID 12782143, 8993162
   Note: Note that this reaction occurs in the endosome during endocytosis, but has been compartmentalized as lysosomal. NCD

2. N-acetylglucosamine-6-sulfatase, lysosomal, EC 3.1.6.14
   H2O + heparan sulfate, free chain ⇌ H+ + sulfate + heparan sulfate, degradation product 1  (lysosome)
   Genes: GNS
   Evidence: PMID 3196333, 3689314, 3689315

3. heparan-N-sulfatase, lysosomal, EC 3.10.1.1
   H2O + heparan sulfate, degradation product 1 → H+ + sulfate + heparan sulfate, degradation product 2  (lysosome)
   Genes: SGSH
   Evidence: PMID 7493035, 8993162, 9405287

4. heparan-glucosaminide N-acetyltransferase, lysosomal, EC 2.3.1.78
   Acetyl-CoA [cytosol] + heparan sulfate, degradation product 2 [lysosome] → CoA [cytosol] + H+ [lysosome] + heparan sulfate, degradation product 3 [lysosome]
   Evidence: PMID 15591281, 8993162
   Note: The proton is located in the lysosome since it comes from oxidation of the NH3+ group in glucosamine. This reaction assumes that the other proton liberated from glucosamine reduces coa in the cytosol. NCD

5. alpha-N-acetylglucosaminidase, lysosomal, EC 3.2.1.50
   H2O + heparan sulfate, degradation product 3 → N-acetyl-D-glucosamine + heparan sulfate, degradation product 4  (lysosome)
   Genes: NAGLU
   Evidence: PMID 1783617, 8776591, 8993162

6. alpha-L-iduronidase, lysosomal, EC 3.2.1.76
   H2O + heparan sulfate, degradation product 4 → heparan sulfate, degradation product 5 + L-iduronate  (lysosome)
   Genes: IDUA
   Evidence: PMID 1946389, 2470345

7. N-acetylglucosamine-6-sulfatase, lysosomal, EC 3.1.6.14
   H2O + heparan sulfate, degradation product 5 ⇌ H+ + sulfate + heparan sulfate, degradation product 6  (lysosome)
   Genes: GNS
   Evidence: PMID 3196333, 3689314, 3689315

8. heparan-N-sulfatase, lysosomal, EC 3.10.1.1
   H2O + heparan sulfate, degradation product 6 → H+ + sulfate + heparan sulfate, degradation product 7  (lysosome)
   Genes: SGSH
   Evidence: PMID 7493035, 8993162, 9405287

9. heparan-glucosaminide N-acetyltransferase, lysosomal, EC 2.3.1.78
   Acetyl-CoA [cytosol] + heparan sulfate, degradation product 7 [lysosome] → CoA [cytosol] + H+ [lysosome] + heparan sulfate, degradation product 8 [lysosome]
   Evidence: PMID 15591281, 8993162
   Note: The proton is located in the lysosome since it comes from oxidation of the NH3+ group in glucosamine. This reaction assumes that the other proton liberated from glucosamine reduces coa in the cytosol. NCD

10. alpha-N-acetylglucosaminidase, lysosomal, EC 3.2.1.50
   H2O + heparan sulfate, degradation product 8 → N-acetyl-D-glucosamine + heparan sulfate, degradation product 9  (lysosome)
   Genes: NAGLU
   Evidence: PMID 1783617, 8776591, 8993162

11. beta-glucuronidase, lysosomal, EC 3.2.1.31
   H2O + heparan sulfate, degradation product 9 → D-glucuronate + heparan sulfate, degradation product 10  (lysosome)
   Genes: GUSB
   Evidence: PMID 3468507, 3924735, 3987656

12. N-acetylglucosamine-3-sulfatase, lysosomal, EC 3.1.6.15
   H2O + heparan sulfate, degradation product 10 ⇌ H+ + sulfate + heparan sulfate, degradation product 11  (lysosome)
   Evidence: PMID 7396957, 8993162

13. N-acetylglucosamine-6-sulfatase, lysosomal, EC 3.1.6.14
   H2O + heparan sulfate, degradation product 11 ⇌ H+ + sulfate + heparan sulfate, degradation product 12  (lysosome)
   Genes: GNS
   Evidence: PMID 3196333, 3689314, 3689315

14. heparan-N-sulfatase, lysosomal, EC 3.10.1.1
   H2O + heparan sulfate, degradation product 12 → H+ + sulfate + heparan sulfate, degradation product 13  (lysosome)
   Genes: SGSH
   Evidence: PMID 7493035, 8993162, 9405287

15. heparan-glucosaminide N-acetyltransferase, lysosomal, EC 2.3.1.78
   Acetyl-CoA [cytosol] + heparan sulfate, degradation product 13 [lysosome] → CoA [cytosol] + H+ [lysosome] + heparan sulfate, degradation product 14 [lysosome]
   Evidence: PMID 15591281, 8993162
   Note: The proton is located in the lysosome since it comes from oxidation of the NH3+ group in glucosamine. This reaction assumes that the other proton liberated from glucosamine reduces coa in the cytosol. NCD

16. alpha-N-acetylglucosaminidase, lysosomal, EC 3.2.1.50
   H2O + heparan sulfate, degradation product 14 → N-acetyl-D-glucosamine + heparan sulfate, degradation product 15  (lysosome)
   Genes: NAGLU
   Evidence: PMID 1783617, 8776591, 8993162

17. iduronate-2-sulfatase, lysosomal, EC 3.1.6.13
   H2O + heparan sulfate, degradation product 15 → H+ + sulfate + heparan sulfate, degradation product 16  (lysosome)
   Genes: (IDS) or (IDS)
   Evidence: PMID 2122463, 8244397, 8530090, 8993162

18. alpha-L-iduronidase, lysosomal, EC 3.2.1.76
   H2O + heparan sulfate, degradation product 16 → L-iduronate + heparan sulfate, degradation product 17  (lysosome)
   Genes: IDUA
   Evidence: PMID 1946389, 2470345

19. N-acetylglucosamine-3-sulfatase, lysosomal, EC 3.1.6.15
   H2O + heparan sulfate, degradation product 17 ⇌ H+ + sulfate + heparan sulfate, degradation product 18  (lysosome)
   Evidence: PMID 7396957, 8993162

20. heparan-N-sulfatase, lysosomal, EC 3.10.1.1
   H2O + heparan sulfate, degradation product 18 → H+ + sulfate + heparan sulfate, degradation product 19  (lysosome)
   Genes: SGSH
   Evidence: PMID 7493035, 8993162, 9405287

21. heparan-glucosaminide N-acetyltransferase, lysosomal, EC 2.3.1.78
   Acetyl-CoA [cytosol] + heparan sulfate, degradation product 19 [lysosome] → CoA [cytosol] + H+ [lysosome] + heparan sulfate, degradation product 20 [lysosome]
   Evidence: PMID 15591281, 8993162
   Note: The proton is located in the lysosome since it comes from oxidation of the NH3+ group in glucosamine. This reaction assumes that the other proton liberated from glucosamine reduces coa in the cytosol. NCD

22. alpha-N-acetylglucosaminidase, lysosomal, EC 3.2.1.50
   H2O + heparan sulfate, degradation product 20 → N-acetyl-D-glucosamine + IdoA2S-beta-1,4-GlcNAc(3S)-alpha-1,4-GlcA-beta-1,3-Gal-beta-1,3-Gal-beta-1,4-Xylose  (lysosome)
   Genes: NAGLU
   Evidence: PMID 1783617, 8776591, 8993162

23. iduronate-2-sulfatase, lysosomal, EC 3.1.6.13
   H2O + IdoA2S-beta-1,4-GlcNAc(3S)-alpha-1,4-GlcA-beta-1,3-Gal-beta-1,3-Gal-beta-1,4-Xylose → H+ + sulfate + IdoA-beta-1,4-GlcNAc(3S)-alpha-1,4-GlcA-beta-1,3-Gal-beta-1,3-Gal-beta-1,4-Xylose  (lysosome)
   Genes: (IDS) or (IDS)
   Evidence: PMID 2122463, 8244397, 8530090, 8993162

24. alpha-L-iduronidase, lysosomal, EC 3.2.1.76
   H2O + IdoA-beta-1,4-GlcNAc(3S)-alpha-1,4-GlcA-beta-1,3-Gal-beta-1,3-Gal-beta-1,4-Xylose → L-iduronate + GlcNAc(3S)-alpha-1,4-GlcA-beta-1,3-Gal-beta-1,3-Gal-beta-1,4-Xylose  (lysosome)
   Genes: IDUA
   Evidence: PMID 1946389, 2470345

25. N-acetylglucosamine-3-sulfatase, lysosomal, EC 3.1.6.15
   H2O + GlcNAc(3S)-alpha-1,4-GlcA-beta-1,3-Gal-beta-1,3-Gal-beta-1,4-Xylose ⇌ H+ + sulfate + GlcNAc-GlcA-(Gal)2-Xyl  (lysosome)
   Evidence: PMID 7396957, 8993162

26. alpha-N-acetylglucosaminidase, lysosomal, EC 3.2.1.50
   H2O + GlcNAc-GlcA-(Gal)2-Xyl → N-acetyl-D-glucosamine + GlcA-beta-1,3-Gal-beta-1,3-Gal-beta-1,4-Xylose  (lysosome)
   Genes: NAGLU
   Evidence: PMID 1783617, 8776591, 8993162

27. degradation of proteoglycan linkage region, lysosomal
   3 H2O + GlcA-beta-1,3-Gal-beta-1,3-Gal-beta-1,4-Xylose → 2 D-Galactose + D-glucuronate + aldehydo-D-xylose  (lysosome)
   Evidence: PMID 8993162